Caprolactam degradation - Acidovorax carolinensis NA3
KEGG pathway acin00930
Organism: Acidovorax carolinensis NA3 (Prokaryotes > Bacteria > Betaproteobacteria > Acidovorax)
Genes are placed on KEGG's reference pathway by orthology. The organism may not use every step.
Class: Metabolism > Xenobiotics biodegradation and metabolism

Reactions
* epsilon-Caprolactone => 6-Hydroxyhexanoic acid. epsilon-Caprolactone + H2O <=> 6-Hydroxyhexanoic acid (R03751, EC 3.1.1.17). Catalysed by gluconolactonase: CBP34_05680.
* Adipyl-CoA => 5-Carboxy-2-pentenoyl-CoA. Adipyl-CoA + FAD <=> 5-Carboxy-2-pentenoyl-CoA + FADH2 (R06943, EC 1.3.99.-). Catalysed by acyl-CoA dehydrogenase: CBP34_00560.
* 5-Carboxy-2-pentenoyl-CoA => (3S)-3-Hydroxyadipyl-CoA. 5-Carboxy-2-pentenoyl-CoA + H2O <=> (3S)-3-Hydroxyadipyl-CoA (R06942, EC 4.2.1.17). Catalysed by enoyl-CoA hydratase: CBP34_03565.
